One subsystem of 2702.466 (emmamglass/bacterialvaginosis_interactions), a genome-scale metabolic model of Gardnerella vaginalis: 5 reactions and 5 genes.
The model file names no subsystems; reactions are grouped by the subsystem or pathway that their identifiers have in BiGG, VMH, KEGG or MetaCyc, so a group may be only a fragment of its pathway.
The model names genes by KEGG entries, such as gvg:HMPREF0421_20399. These are probably homologs, not this organism's own genes.

1. Dttp:Alpha-D-Glucose-1-Phosphate Thymidylyltransferase, EC 2.7.7.24
   TTP + Glucose-1-phosphate ⇌ dTDPglucose + PPi  (cytosol)
   Genes: gvg:HMPREF0421_20399

2. Dtdp-Glucose 4,6-Dehydratase, EC 4.2.1.46
   dTDPglucose → dTDP-4-oxo-6-deoxy-D-glucose + H2O  (cytosol)
   Genes: gva:HMPREF0424_1177

3. Dtdp-4-Dehydrorhamnose Reductase, EC 1.1.1.133
   dTDP-4-oxo-L-rhamnose + NADPH + H+ ⇌ dTDP-rhamnose + NADP  (cytosol)
   Genes: ane:AN27039_1777

4. Hexokinase, EC 2.7.1.1, 2.7.1.2
   ATP + D-Glucose ⇌ ADP + H+ + D-glucose-6-phosphate  (cytosol)
   Genes: gvg:HMPREF0421_20174

5. 1D-myo-inositol-3-phosphate lyase (isomerizing), EC 5.5.1.4
   6-O-phosphonato-alpha-D-glucopyranose → Inositol 3-phosphate  (cytosol)
   Genes: gvg:HMPREF0421_20264

Subsystem: Streptomycin biosynthesis